L-phenylalanine degradation VI (Stickland reaction) in an organism or community that the file does not name
Subsystem of SRR22360824_bin.10 (ParkinsonLab/Chicken_microbiome), a genome-scale metabolic model of an organism or community that the file does not name. It holds 9 reactions and 3 genes.

1. L-Tryptophan:2-oxoglutarate aminotransferase, EC 2.6.1.1, 2.6.1.57, 2.6.1.27
   2-Oxoglutarate + L-Tryptophan <=> L-Glutamate + Indolepyruvate  (cytosol)
   Genes: k141_91429_4304_3162

2. L-Phenylalanine:2-oxoglutarate aminotransferase, EC 2.6.1.1, 2.6.1.57, 2.6.1.27
   2-Oxoglutarate + L-Phenylalanine <=> L-Glutamate + Phenylpyruvate  (cytosol)
   Genes: k141_91429_4304_3162

3. 5-Hydroxy-L-tryptophan:2-oxoglutarate aminotransferase, EC 2.6.1.1, 2.6.1.57, 2.6.1.27
   2-Oxoglutarate + 5-Hydroxy-L-tryptophan <=> L-Glutamate + 5-Hydroxyindolepyruvate  (cytosol)
   Genes: k141_91429_4304_3162

4. (E)-cinnamoyl-CoA:(R)-phenyllactate CoA-transferase, EC 2.8.3.17
   H+ + PLCT + Cinnamoyl-CoA => (E)-Cinnamate + (R)-Phenyllactyl-CoA  (cytosol)
   Genes: k141_52330_1611_490

5. 3-(aryl)acrylate reductase, EC 1.3.8.15
   (E)-Cinnamate + ETF-Reduced => H+ + ETF-Oxidized + Phenylpropanoate  (cytosol)
   Genes: k141_196777_7118_8248

6. 3-(aryl)acryloyl-CoA:(R)-3-(aryl)lactate CoA-transferase, EC 2.8.3.17
   Indolelactate + (E)-3-(indol-3-yl)acryloyl-CoA <=> (R)-3-(indol-3-yl)lactoyl-CoA + (2E)-3-(1H-indol-3-yl)prop-2-enoate  (cytosol)
   Genes: k141_52330_1611_490

7. 3-(aryl)acrylate reductase, EC 1.3.8.15
   ETF-Reduced + (2E)-3-(1H-indol-3-yl)prop-2-enoate => H+ + ETF-Oxidized + 3-(1H-indol-3-yl)propanoate  (cytosol)
   Genes: k141_196777_7118_8248

8. 3-(aryl)acryloyl-CoA:(R)-3-(aryl)lactate CoA-transferase, EC 2.8.3.17
   4-Coumaroyl-CoA + (R)-3-(4-Hydroxyphenyl)lactate <=> 4-Coumarate + (2R)-2-hydroxy-3-(4-hydroxyphenyl)propanoyl-CoA  (cytosol)
   Genes: k141_52330_1611_490

9. 3-(aryl)acrylate reductase, EC 1.3.8.15
   ETF-Reduced + 4-Coumarate => H+ + ETF-Oxidized + Phloretate  (cytosol)
   Genes: k141_196777_7118_8248